Cardiolipin Biosynthesis CL(18:0/22:6(4Z,7Z,10Z,13Z,16Z,19Z)/14:0/16:0) (SMP0651505)

Organism: Rattus norvegicus
Category: Metabolite Pathway / Metabolic
Propagated by homology from SMP0213625

Summary:
Cardiolipin (CL) is an important component of the inner mitochondrial membrane where it constitutes about 20% of the total lipid composition. It is essential for the optimal function of numerous enzymes that are involved in mitochondrial energy metabolism (Wikipedia). Cardiolipin biosynthesis occurs mainly in the mitochondria, but there also exists an alternative synthesis route for CDP-diacylglycerol that takes place in the endoplasmic reticulum. This second route may supplement this pathway. All membrane-localized enzymes are coloured dark green in the image. First, dihydroxyacetone phosphate (or glycerone phosphate) from glycolysis is used by the cytosolic enzyme glycerol-3-phosphate dehydrogenase [NAD(+)] to synthesize sn-glycerol 3-phosphate. Second, the mitochondrial outer membrane enzyme glycerol-3-phosphate acyltransferase esterifies an acyl-group to the sn-1 position of sn-glycerol 3-phosphate to form 1-acyl-sn-glycerol 3-phosphate (lysophosphatidic acid or LPA). Third, the enzyme 1-acyl-sn-glycerol-3-phosphate acyltransferase converts LPA into phosphatidic acid (PA or 1,2-diacyl-sn-glycerol 3-phosphate) by esterifying an acyl-group to the sn-2 position of the glycerol backbone. PA is then transferred to the inner mitochondrial membrane to continue cardiolipin synthesis. Fourth, magnesium-dependent phosphatidate cytidylyltransferase catalyzes the conversion of PA into CDP-diacylglycerol. Fifth, CDP-diacylglycerol--glycerol-3-phosphate 3-phosphatidyltransferase synthesizes phosphatidylglycerophosphate (PGP). Sixth, phosphatidylglycerophosphatase and protein-tyrosine phosphatase dephosphorylates PGP to form phosphatidylglycerol (PG). Last, cardiolipin synthase catalyzes the synthesis of cardiolipin by transferring a phosphatidyl group from a second CDP-diacylglycerol to PG. It requires a divalent metal cation cofactor.

References:
PMID 15057822, PMID 22673903, PMID 15489334, PMID 15632090